Lipopolysaccharide biosynthesis in Streptococcus mutans TCI 239
Subsystem of AGORA2 Streptococcus mutans TCI 239, a genome-scale metabolic model of Streptococcus mutans TCI 239, version 2.01. It holds 4 reactions and 6 genes.

1. glucosyltransferase III (LPS core synthesis), EC 2.4.1.-
   glucosyl-galactosyl-glucosyl-inner core oligosaccharide lipid A + UDPglucose → glucosyl-glucosyl-galactosyl-glucosyl-inner core oligosaccharide lipid A + H+ + UDP  (cytosol)
   Genes: KAK_RS0104655

2. Glucosyltransferase IV, reversible, EC 2.4.1.-
   phosphate + Sucrose ⇌ D-Fructose + D-Glucose 1-phosphate  (cytosol)
   Genes: WP_002262875.1 or KAK_RS0103945

3. 3-deoxy-manno-octulosonate cytidylyltransferase, EC 2.7.7.38
   CTP + 3-Deoxy-D-manno-2-octulosonate → CMP-3-deoxy-D-manno-octulosonate + Diphosphate  (cytosol)
   Genes: I6L88_RS00795 [WP_002263519.1] or KAK_RS0107900

4. dTDP-4-dehydrorhamnose reductase, reversible, EC 1.1.1.133
   dTDP-4-dehydro-6-deoxy-L-mannose(2-) + H+ + NADPH ⇌ dTDP-L-rhamnose + NADP+  (cytosol)
   Genes: KAK_RS0103660 or KAK_RS0103660